Nitrogen metabolism in Campylobacter hyointestinalis subsp lawsonii LMG 15993
Subsystem of EMBL GEMs Campylobacter hyointestinalis subsp lawsonii LMG 15993, a genome-scale metabolic model of Campylobacter hyointestinalis subsp lawsonii LMG 15993. It holds 3 reactions and 2 genes.
The model file names no subsystems; reactions are grouped by the subsystem or pathway that their identifiers have in BiGG, VMH, KEGG or MetaCyc, so a group may be only a fragment of its pathway.

1. Agmatine deaminase (AGMDA), EC 3.5.3.12
   Agmatine + H2O => H+ + Ammonium + N-Carbamoylputrescine  (cytosol)
   Genes: WP_063998496.1

2. N-carbamoylputrescine amidohydrolase (CBPAH)
   2 H+ + 2 H2O + N-Carbamoylputrescine => Bicarbonate + Ammonium + Putrescine  (cytosol)
   Genes: WP_063998494.1

3. Nitrite Reductase (Ubiquinole-8, periplasm) (NTRIR3pp)
   3 Ubiquinol-8 [cytosol] + 2 H+ [periplasm] + Nitrite [periplasm] => 3 Ubiquinone-8 [cytosol] + 2 H2O [periplasm] + Ammonium [periplasm]

Genes: WP_063998496.1, WP_063998494.1